Bisphenol degradation in Streptococcus pneumoniae serotype 2 (strain D39 / NCTC 7466)
Subsystem of Path2Models BMID000000140491, a genome-scale metabolic model of Streptococcus pneumoniae serotype 2 (strain D39 / NCTC 7466). It holds 1 reaction and 1 gene.
The model assigns no subsystems; reactions are grouped by the KEGG pathway of their KEGG reaction, so a group may be only a fragment of its pathway. Arrows are two-way because the pipeline did not curate directions.

1. R06891, EC 1.1.1.-
   H(+) + NADH(2-) + 4'-hydroxyacetophenone <=> 4-(1-hydroxyethyl)phenol + NAD(+)  (intracellular)
   Genes: SPD_0940